Propanoate metabolism in Anabaena sp. 90
Subsystem of Anabaena_sp__90_net_KBase_model (jackmeersman/ComputationalBiologyResearch), a genome-scale metabolic model of Anabaena sp. 90. It holds 7 reactions and 4 genes.
The model file names no subsystems; reactions are grouped by the subsystem or pathway that their identifiers have in BiGG, VMH, KEGG or MetaCyc, so a group may be only a fragment of its pathway.

reaction | equation | compartment | EC | gene rule | PMID
rxn00678_c0: (S)-2-Methyl-3-oxopropanoyl-CoA:pyruvate carboxyltransferase | Pyruvate + D-methylmalonyl-CoA ⇌ Oxaloacetate + Propionyl-CoA | cytosol_0 | 2.1.3.1 | kb|g.26751.CDS.306 | -
rxn00258_c0: Malonyl CoA pyruvate carboxytransferase | Pyruvate + Malonyl-CoA ⇌ Acetyl-CoA + Oxaloacetate | cytosol_0 | 2.1.3.1 | kb|g.26751.CDS.306 | -
rxn00669_c0: Propanoate:CoA ligase (ADP-forming) | ATP + CoA + Propionate ⇌ ADP + Phosphate + Propionyl-CoA | cytosol_0 | 6.2.1.13 | kb|g.26751.CDS.5290 | -
rxn00532_c0: 3 oxopropanoate NADP oxidoreductase CoA malonylating | NADP + CoA + 3-Oxopropanoate ⇌ NADPH + H+ + Malonyl-CoA | cytosol_0 | 1.2.1.-, 1.2.1.18, 1.2.1.75 | kb|g.26751.CDS.377 | -
rxn00986_c0: ATP propanoate adenylyltransferase | PPi + Propionyladenylate → ATP + Propionate | cytosol_0 | 6.2.1.1, 6.2.1.17 | kb|g.26751.CDS.5290 | -
rxn00985_c0: ATP propanoate phosphotransferase | ATP + Propionate ⇌ ADP + Propionyl phosphate | cytosol_0 | 2.7.2.1, 2.7.2.15 | kb|g.26751.CDS.1104 | -
rxn00675_c0: Propionyladenylate CoA propionyltransferase | CoA + Propionyladenylate → AMP + H+ + Propionyl-CoA | cytosol_0 | 6.2.1.1, 6.2.1.17 | kb|g.26751.CDS.5290 | -

Genes: kb|g.26751.CDS.306, kb|g.26751.CDS.377, kb|g.26751.CDS.5290, kb|g.26751.CDS.1104